Pyrimidine catabolism in Lactobacillus delbrueckii
Subsystem of Lactobacillus_delbrueckii_subsp_bulgaricus_ATCC_BAA_365 (opencobra/cobratoolbox), a genome-scale metabolic model of Lactobacillus delbrueckii. It holds 10 reactions and 5 genes.

1. dCMP deaminase (DCMPDA), EC 3.5.4.12
   H2O + H+ + dCMP <=> Ammonium + dUMP  (cytosol)
   Genes: 321956.5.peg.260

2. 5'-nucleotidase (dUMP) (NTD1), EC 3.1.3.5, 3.1.3.89
   H2O + dUMP => phosphate + Deoxyuridine  (cytosol)
   Genes: 321956.5.peg.1102

3. dUTP diphosphatase (DUTPDP), EC 3.6.1.-, 3.6.1.23, 3.6.1.9
   H2O + dUTP => H+ + Diphosphate + dUMP  (cytosol)
   Genes: 321956.5.peg.1384

4. 5'-nucleotidase (UMP) (NTD2), EC 3.1.3.5
   H2O + UMP => phosphate + Uridine  (cytosol)
   Genes: 321956.5.peg.1102

5. pyrimidine-nucleoside phosphorylase (uracil) (PYNP2r), EC 2.4.2.2, 2.4.2.3
   phosphate + Uridine <=> uracil + alpha-D-Ribose 1-phosphate  (cytosol)
   Genes: 321956.5.peg.234

6. 5'-nucleotidase (dCMP) (NTD3), EC 3.1.3.5, 3.1.3.89
   H2O + dCMP => phosphate + Deoxycytidine  (cytosol)
   Genes: 321956.5.peg.1102

7. deoxycytidine deaminase (DCYTD), EC 3.5.4.5
   H2O + H+ + Deoxycytidine => Ammonium + Deoxyuridine  (cytosol)
   Genes: 321956.5.peg.1007

8. 5'-nucleotidase (CMP) (NTD4), EC 3.1.3.5, 3.1.3.91
   H2O + CMP => phosphate + Cytidine  (cytosol)
   Genes: 321956.5.peg.1102

9. cytidine deaminase (CYTD), EC 3.5.4.5
   H2O + H+ + Cytidine => Ammonium + Uridine  (cytosol)
   Genes: 321956.5.peg.1007

10. 5'-nucleotidase (dTMP) (NTD5), EC 3.1.3.35, 3.1.3.5, 3.1.3.89
   H2O + dTMP => phosphate + Thymidine  (cytosol)
   Genes: 321956.5.peg.1102